AGORA2 Escherichia coli KTE7: Terpenoid backbone biosynthesis
Organism: Escherichia coli KTE7
20 reactions and 17 genes.

- Glyceraldehyde 3-phosphate + H+ + Pyruvate => CO2 + 1-deoxy-D-xylulose 5-phosphate in the cytosol. 1-deoxy-D-xylulose 5-phosphate synthase (EC 4.1.3.37), encoded by 1169317.3.1024.peg.
- 1-deoxy-D-xylulose 5-phosphate + H+ + NADPH <=> 2-C-methyl-D-erythritol 4-phosphate + NADP+ in the cytosol. 1-deoxy-D-xylulose reductoisomerase, reversible (EC 1.1.1.267), encoded by WAW_RS21230 or WP_000811911.1.
- 2-C-methyl-D-erythritol 4-phosphate + CTP + H+ => 4-(cytidine 5-diphospho)-2-C-methyl-D-erythritol + Diphosphate in the cytosol. 2-C-methyl-D-erythritol 4-phosphate cytidylyltransferase (EC 2.7.7.60), encoded by WAW_RS06820 or WP_000246149.1.
- 4-(cytidine 5-diphospho)-2-C-methyl-D-erythritol + ATP => 2-phospho-4-(cytidine 5-diphospho)-2-C-methyl-D-erythritol + ADP + H+ in the cytosol. 4-(cytidine 5-diphospho)-2-C-methyl-D-erythritol kinase (EC 2.7.1.148), encoded by WAW_RS15505.
- 2-phospho-4-(cytidine 5-diphospho)-2-C-methyl-D-erythritol => 2-C-methyl-D-erythritol 2,4-cyclodiphosphate + CMP in the cytosol. 2-C-methyl-D-erythritol 2,4-cyclodiphosphate synthase (EC 4.6.1.12), encoded by WP_001219247.1 or WAW_RS06825.
- 2-C-methyl-D-erythritol 2,4-cyclodiphosphate + NADH => 1-hydroxy-2-methyl-2-(E)-butenyl 4-diphosphate + H2O + NAD+ in the cytosol. 2C-methyl-D-erythritol 2,4 cyclodiphosphate dehydratase (EC 1.17.7.1), encoded by WAW_RS08300.
- 1-hydroxy-2-methyl-2-(E)-butenyl 4-diphosphate + H+ + NADH => Dimethylallyl diphosphate + H2O + NAD+ in the cytosol. 1-hydroxy-2-methyl-2-(E)-butenyl 4-diphosphate reductase (dmpp) (EC 1.17.1.2), encoded by WAW_RS21955 or WP_001166403.1.
- Aspulvinone E + 2 Dimethylallyl diphosphate <=> Aspulvinone H + 2 Diphosphate in the cytosol. Dimethylallyl-diphosphate:aspulvinone-E dimethylallyltransferase, encoded by WAW_RS24645.
- 1-hydroxy-2-methyl-2-(E)-butenyl 4-diphosphate + H+ + NADPH <=> Dimethylallyl diphosphate + H2O + NADP+ in the cytosol. 4-hydroxy-3-methylbut-2-enyl diphosphate reductase (NADP), reversible (EC 1.17.1.2), encoded by WAW_RS21955 or WP_001166403.1.
- Dimethylallyl diphosphate + Leachianone G <=> Diphosphate + Sophoraflavanone G in the cytosol. dimethylallyl-diphosphate:leachianone-G 2-dimethylallyltransferase, encoded by WAW_RS23565.
- Dimethylallyl diphosphate + Naringenin <=> Flavaprenin + Diphosphate in the cytosol. dimethylallyl-diphosphate:naringenin 8-dimethylallyltransferase, encoded by WP_001305044.1 or WAW_RS00500.
- 1-hydroxy-2-methyl-2-(E)-butenyl 4-diphosphate + H+ + NADH => H2O + Isopentenyl diphosphate + NAD+ in the cytosol. 1-hydroxy-2-methyl-2-(E)-butenyl 4-diphosphate reductase (ipdp) (EC 1.17.1.2), encoded by WAW_RS21955 or WP_001166403.1.
- 2-trans,6-trans,10-trans-geranylgeranyl diphosphate(3-) + Isopentenyl diphosphate => all-trans-Pentaprenyl diphosphate + Diphosphate in the cytosol. geranylgeranyltranstransferase (EC 2.5.1.81), encoded by WAW_RS04215.
- Isopentenyl diphosphate + all-trans-Pentaprenyl diphosphate => all-trans-Hexaprenyl diphosphate + Diphosphate in the cytosol. trans-pentaprenyltranstransferase (EC 2.5.1.90), encoded by WAW_RS04215.
- all-trans-Hexaprenyl diphosphate + Isopentenyl diphosphate => all-trans-Heptaprenyl diphosphate + Diphosphate in the cytosol. trans-hexaprenyltranstransferase (EC 2.5.1.30), encoded by WAW_RS04215.
- all-trans-Heptaprenyl diphosphate + Isopentenyl diphosphate => all-trans-Octaprenyl diphosphate + Diphosphate in the cytosol. all-trans-Heptaprenyltransferase (EC 2.5.1.90), encoded by WAW_RS04215.
- Farnesyl diphosphate + 4 Isopentenyl diphosphate => all-trans-Heptaprenyl diphosphate + 4 Diphosphate in the cytosol. prenyl transferase (EC 2.5.1.30), no gene assigned.
- 1-hydroxy-2-methyl-2-(E)-butenyl 4-diphosphate + H+ + NADPH => H2O + Isopentenyl diphosphate + NADP+ in the cytosol. isopentenyl-diphosphateNAD(P)+ oxidoreductase (EC 1.17.1.2), encoded by WP_001166403.1 or WAW_RS21955.
- H2O + O2 + Prenyl-L-cysteine => L-cysteine + Hydrogen peroxide + Prenal in the cytosol. S-prenyl-L-cysteine:oxygen oxidoreductase, encoded by WP_001295196.1.
- 4-hydroxybenzoate + all-trans-Nonaprenyl diphosphate; solanesyl diphosphate <=> Nonaprenyl-4-hydroxybenzoate + Diphosphate in the cytosol. solanesyl-diphosphate:4-hydroxybenzoate nonaprenyltransferase, encoded by WAW_RS24645.

Genes: WAW_RS15505, WAW_RS24645, WAW_RS21955, WP_001166403.1, WAW_RS21230, WP_000811911.1, 1169317.3.1024.peg, WAW_RS04215, WAW_RS23565, WAW_RS08300, WP_001219247.1, WAW_RS06825, WAW_RS06820, WP_000246149.1, WP_001305044.1, WAW_RS00500, WP_001295196.1